protocatechuate degradation I (meta-cleavage pathway) in Diaphorobacter nitroreducens
Subsystem of Diaphorobacter-nitroreducens (paromita98/RECONSTRUCTION-OF-GENOME-SCALE-METABOLIC-MODEL), a genome-scale metabolic model of Diaphorobacter nitroreducens. It holds 4 reactions and 11 genes.

1. oxaloacetate carboxy-lyase (pyruvate-forming) (rxn00162_c0), EC 1.1.1.40
   H+ + Oxaloacetate → CO2 + Pyruvate  (cytosol)
   Genes: NZ_CP016278_1_2110031_2111212 or NZ_CP016278_1_3286131_3284926 or NZ_CP016278_1_924319_924930

2. D-4-Hydroxy-2-oxoglutarate glyoxylate-lyase (rxn15044_c0), EC 4.1.2.55, 4.1.2.14
   (2R)-2-hydroxy-4-oxopentanedioate ⇌ Pyruvate + Glyoxalate  (cytosol)
   Genes: NZ_CP016278_1_924319_924930

3. 5-carboxymethyl-2-hydroxymuconic-semialdehyde:NAD+ oxidoreductase (rxn03055_c0), EC 1.2.1.60
   H2O + NAD + 5-Carboxymethyl-2-hydroxymuconic semialdehyde ⇌ 2 H+ + NADH + 5-Carboxymethyl-2-hydroxymuconate  (cytosol)
   Genes: NZ_CP016278_1_1112612_1114045 or NZ_CP016278_1_1146172_1147626 or NZ_CP016278_1_1242320_1243795 or NZ_CP016278_1_2094797_2096215 or NZ_CP016278_1_2209637_2208204 or NZ_CP016278_1_3296503_3295067 or NZ_CP016278_1_747386_745956

4. 2-Hydroxy-2-hydropyrone-4,6-dicarboxylate lyase (decyclizing) (rxn03097_c0), EC 5.5.1.1
   4-Carboxy-2-hydroxymuconate semialdehyde → 2-Hydroxy-2-hydropyrone-4,6-dicarboxylate  (cytosol)
   Genes: NZ_CP016278_1_3074505_3073387